One subsystem of Nogales2008 - Genome-scale metabolic network of Pseudomonas putida (iJN746) (ankueken/network_reduction_by_balanced_complexes), a genome-scale metabolic model of Pseudomonas putida KT2440: 98 reactions and 6 genes.
The model file names no subsystems; reactions are grouped by the subsystem or pathway that their identifiers have in BiGG, VMH, KEGG or MetaCyc, so a group may be only a fragment of its pathway.

- (R)-3-Hydroxydecanoyl-[acyl-carrier protein] => H2O + trans-Dec-2-enoyl-[acyl-carrier protein] in the cytosol. 3-hydroxyacyl-[acyl-carrier-protein] dehydratase (n-C10:0) (EC 2.3.1.-, 2.3.1.85, 2.3.1.86), encoded by PP_1602 or PP_4174.
- H+ + NADPH + trans-Dec-2-enoyl-[acyl-carrier protein] => Decanoyl-ACP (n-C10:0ACP) + NADP+ in the cytosol. enoyl-[acyl-carrier-protein] reductase (NADPH) (n-C10:0) (EC 2.3.1.86), no gene assigned.
- Decanoyl-ACP (n-C10:0ACP) + H+ + Malonyl-[acyl-carrier protein] => 3-Oxododecanoyl-[acyl-carrier protein] + acyl carrier protein + CO2 in the cytosol. 3-oxoacyl-[acyl-carrier-protein] synthase (n-C12:0) (EC 2.3.1.86), encoded by PP_1916 or PP_4175.
- 3-Oxododecanoyl-[acyl-carrier protein] + H+ + NADPH => (R)-3-Hydroxydodecanoyl-[acyl-carrier protein] + NADP+ in the cytosol. 3-oxoacyl-[acyl-carrier-protein] reductase (n-C12:0) (EC 1.1.1.100, 2.3.1.-, 2.3.1.85), encoded by PP_1914.
- (R)-3-Hydroxydodecanoyl-[acyl-carrier protein] => H2O + trans-Dodec-2-enoyl-[acyl-carrier protein] in the cytosol. 3-hydroxyacyl-[acyl-carrier-protein] dehydratase (n-C12:0) (EC 2.3.1.-, 2.3.1.85, 2.3.1.86), encoded by PP_4174 or PP_1602.
- H+ + NADPH + trans-Dodec-2-enoyl-[acyl-carrier protein] => Dodecanoyl-ACP (n-C12:0ACP) + NADP+ in the cytosol. enoyl-[acyl-carrier-protein] reductase (NADPH) (n-C12:0) (EC 2.3.1.86), no gene assigned.
- Dodecanoyl-ACP (n-C12:0ACP) + H+ + Malonyl-[acyl-carrier protein] => 3-Oxotetradecanoyl-[acyl-carrier protein] + acyl carrier protein + CO2 in the cytosol. 3-oxoacyl-[acyl-carrier-protein] synthase (n-C14:0) (EC 2.3.1.86), encoded by PP_1916 or PP_4175.
- 3-Oxotetradecanoyl-[acyl-carrier protein] + H+ + NADPH => (R)-3-Hydroxytetradecanoyl-[acyl-carrier protein] + NADP+ in the cytosol. 3-oxoacyl-[acyl-carrier-protein] reductase (n-C14:0) (EC 1.1.1.100, 2.3.1.-, 2.3.1.85), encoded by PP_1914.
- (R)-3-Hydroxytetradecanoyl-[acyl-carrier protein] => H2O + trans-Tetradec-2-enoyl-[acyl-carrier protein] in the cytosol. 3-hydroxyacyl-[acyl-carrier-protein] dehydratase (n-C14:0) (EC 2.3.1.-, 2.3.1.85, 2.3.1.86), encoded by PP_1602 or PP_4174.
- H+ + NADPH + trans-Tetradec-2-enoyl-[acyl-carrier protein] => Myristoyl-ACP (n-C14:0ACP) + NADP+ in the cytosol. enoyl-[acyl-carrier-protein] reductase (NADPH) (n-C14:0) (EC 2.3.1.86), no gene assigned.
- H+ + Malonyl-[acyl-carrier protein] + Myristoyl-ACP (n-C14:0ACP) => 3-Oxohexadecanoyl-[acyl-carrier protein] + acyl carrier protein + CO2 in the cytosol. 3-oxoacyl-[acyl-carrier-protein] synthase (n-C16:0) (EC 2.3.1.86), encoded by PP_1916 or PP_4175.
- 3-Oxohexadecanoyl-[acyl-carrier protein] + H+ + NADPH => R-3-hydroxypalmitoyl-[acyl-carrier protein] + NADP+ in the cytosol. 3-oxoacyl-[acyl-carrier-protein] reductase (n-C16:0) (EC 1.1.1.100, 2.3.1.-, 2.3.1.85), encoded by PP_1914.
- R-3-hydroxypalmitoyl-[acyl-carrier protein] => H2O + trans-Hexadec-2-enoyl-[acyl-carrier protein] in the cytosol. 3-hydroxyacyl-[acyl-carrier-protein] dehydratase (n-C16:0) (EC 2.3.1.-, 2.3.1.85, 2.3.1.86), encoded by PP_1602 or PP_4174.
- H+ + NADPH + trans-Hexadec-2-enoyl-[acyl-carrier protein] => NADP+ + Palmitoyl-ACP (n-C16:0ACP) in the cytosol. enoyl-[acyl-carrier-protein] reductase (NADPH) (n-C16:0) (EC 1.3.1.10), no gene assigned.
- H+ + Malonyl-[acyl-carrier protein] + Palmitoyl-ACP (n-C16:0ACP) => 3-Oxooctadecanoyl-[acyl-carrier protein] + acyl carrier protein + CO2 in the cytosol. 3-oxoacyl-[acyl-carrier-protein] synthase (n-C18:0) (EC 2.3.1.41), encoded by PP_4175.
- 3-Oxooctadecanoyl-[acyl-carrier protein] + H+ + NADPH => (R)-3-Hydroxyoctadecanoyl-[acyl-carrier protein] + NADP+ in the cytosol. 3-oxoacyl-[acyl-carrier-protein] reductase (n-C18:0) (EC 1.1.1.100), encoded by PP_1914.
- (R)-3-Hydroxyoctadecanoyl-[acyl-carrier protein] => H2O + trans-octadec-2-enoyl-[acyl-carrier protein] in the cytosol. 3-hydroxyacyl-[acyl-carrier-protein] dehydratase (n-C18:0) (EC 2.3.1.-, 4.2.1.-, 4.2.1.61), encoded by PP_1602 or PP_4174.
- H+ + NADPH + trans-octadec-2-enoyl-[acyl-carrier protein] => NADP+ + Octadecanoyl-ACP (n-C18:0ACP) in the cytosol. enoyl-[acyl-carrier-protein] reductase (NADPH) (n-C18:0) (EC 1.3.1.10), no gene assigned.
- NADP+ + Octadecanoyl-ACP (n-C18:0ACP) => H+ + NADPH + trans-octadec-2-enoyl-[acyl-carrier protein] in the cytosol. enoyl-[acyl-carrier-protein] reductase (NADPH) (n-C18:0) (EC 1.3.1.10), no gene assigned.
- H2O + trans-octadec-2-enoyl-[acyl-carrier protein] => (R)-3-Hydroxyoctadecanoyl-[acyl-carrier protein] in the cytosol. 3-hydroxyacyl-[acyl-carrier-protein] dehydratase (n-C18:0) (EC 2.3.1.-, 4.2.1.-, 4.2.1.61), encoded by PP_1602 or PP_4174.
- (R)-3-Hydroxyoctadecanoyl-[acyl-carrier protein] + NADP+ => 3-Oxooctadecanoyl-[acyl-carrier protein] + H+ + NADPH in the cytosol. 3-oxoacyl-[acyl-carrier-protein] reductase (n-C18:0) (EC 1.1.1.100), encoded by PP_1914.
- 3-Oxooctadecanoyl-[acyl-carrier protein] + acyl carrier protein + CO2 => H+ + Malonyl-[acyl-carrier protein] + Palmitoyl-ACP (n-C16:0ACP) in the cytosol. 3-oxoacyl-[acyl-carrier-protein] synthase (n-C18:0) (EC 2.3.1.41), encoded by PP_4175.
- H+ + Malonyl-[acyl-carrier protein] + Octanoyl-ACP (n-C8:0ACP) => 3-Oxodecanoyl-[acyl-carrier protein] + acyl carrier protein + CO2 in the cytosol. 3-oxoacyl-[acyl-carrier-protein] synthase (n-C10:0) (EC 2.3.1.86), encoded by PP_1916 or PP_4175.
- 3-Oxodecanoyl-[acyl-carrier protein] + H+ + NADPH => (R)-3-Hydroxydecanoyl-[acyl-carrier protein] + NADP+ in the cytosol. 3-oxoacyl-[acyl-carrier-protein] reductase (n-C10:0) (EC 1.1.1.100, 2.3.1.-, 2.3.1.85), encoded by PP_1914.
- (R)-3-Hydroxydecanoyl-[acyl-carrier protein] + NADP+ => 3-Oxodecanoyl-[acyl-carrier protein] + H+ + NADPH in the cytosol. 3-oxoacyl-[acyl-carrier-protein] reductase (n-C10:0) (EC 1.1.1.100, 2.3.1.-, 2.3.1.85), encoded by PP_1914.
- 3-Oxodecanoyl-[acyl-carrier protein] + acyl carrier protein + CO2 => H+ + Malonyl-[acyl-carrier protein] + Octanoyl-ACP (n-C8:0ACP) in the cytosol. 3-oxoacyl-[acyl-carrier-protein] synthase (n-C10:0) (EC 2.3.1.86), encoded by PP_1916 or PP_4175.
- cis-dec-3-enoyl-[acyl-carrier protein] (n-C10:1) + H+ + Malonyl-[acyl-carrier protein] => 3-oxo-cis-dodec-5-enoyl-[acyl-carrier protein] + acyl carrier protein + CO2 in the cytosol. 3-oxoacyl-[acyl-carrier-protein] synthase (n-C12:1) (EC 2.3.1.41), encoded by PP_4175.
- 3-oxo-cis-dodec-5-enoyl-[acyl-carrier protein] + H+ + NADPH => (R)-3-hydroxy-cis-dodec-5-enoyl-[acyl-carrier protein] + NADP+ in the cytosol. 3-oxoacyl-[acyl-carrier-protein] reductase (n-C12:1) (EC 1.1.1.100), encoded by PP_1914.
- (R)-3-hydroxy-cis-dodec-5-enoyl-[acyl-carrier protein] => H2O + trans-3-cis-5-dodecenoyl-[acyl-carrier protein] in the cytosol. 3-hydroxyacyl-[acyl-carrier-protein] dehydratase (n-C12:1) (EC 4.2.1.61), encoded by PP_4174 or PP_1602.
- H+ + NADPH + trans-3-cis-5-dodecenoyl-[acyl-carrier protein] => cis-dodec-5-enoyl-[acyl-carrier protein] (n-C12:1) + NADP+ in the cytosol. enoyl-[acyl-carrier-protein] reductase (NADPH) (n-C12:1) (EC 1.3.1.10), no gene assigned.
- cis-dodec-5-enoyl-[acyl-carrier protein] (n-C12:1) + H+ + Malonyl-[acyl-carrier protein] => 3-oxo-cis-myristol-7-eoyl-[acyl-carrier protein] + acyl carrier protein + CO2 in the cytosol. 3-oxoacyl-[acyl-carrier-protein] synthase (n-C14:1) (EC 2.3.1.41), encoded by PP_4175.
- 3-oxo-cis-myristol-7-eoyl-[acyl-carrier protein] + H+ + NADPH => (R)-3-hydroxy-cis-myristol-7-eoyl-[acyl-carrier protein] + NADP+ in the cytosol. 3-oxoacyl-[acyl-carrier-protein] reductase (n-C14:1) (EC 1.1.1.100), encoded by PP_1914.
- (R)-3-hydroxy-cis-myristol-7-eoyl-[acyl-carrier protein] => H2O + trans-3-cis-7-myristoleoyl-[acyl-carrier protein] in the cytosol. 3-hydroxyacyl-[acyl-carrier-protein] dehydratase (n-C14:1) (EC 4.2.1.61), encoded by PP_4174 or PP_1602.
- H+ + NADPH + trans-3-cis-7-myristoleoyl-[acyl-carrier protein] => NADP+ + cis-tetradec-7-enoyl-[acyl-carrier protein] (n-C14:1) in the cytosol. enoyl-[acyl-carrier-protein] reductase (NADPH) (n-C14:1) (EC 1.3.1.10), no gene assigned.
- H+ + Malonyl-[acyl-carrier protein] + cis-tetradec-7-enoyl-[acyl-carrier protein] (n-C14:1) => 3-oxo-cis-palm-9-eoyl-[acyl-carrier protein] + acyl carrier protein + CO2 in the cytosol. 3-oxoacyl-[acyl-carrier-protein] synthase (n-C16:1) (EC 2.3.1.41), encoded by PP_4175.
- 3-oxo-cis-palm-9-eoyl-[acyl-carrier protein] + H+ + NADPH => (R)-3-hydroxy-cis-palm-9-eoyl-[acyl-carrier protein] + NADP+ in the cytosol. 3-oxoacyl-[acyl-carrier-protein] reductase (n-C16:1) (EC 1.1.1.100), encoded by PP_1914.
- (R)-3-hydroxy-cis-palm-9-eoyl-[acyl-carrier protein] => H2O + trans-3-cis-9-palmitoleoyl-[acyl-carrier protein] in the cytosol. 3-hydroxyacyl-[acyl-carrier-protein] dehydratase (n-C16:1) (EC 4.2.1.61), encoded by PP_4174 or PP_1602.
- H+ + NADPH + trans-3-cis-9-palmitoleoyl-[acyl-carrier protein] => cis-hexadec-9-enoyl-[acyl-carrier protein] (n-C16:1) + NADP+ in the cytosol. enoyl-[acyl-carrier-protein] reductase (NADPH) (n-C16:1) (EC 1.3.1.10), no gene assigned.
- H+ + cis-hexadec-9-enoyl-[acyl-carrier protein] (n-C16:1) + Malonyl-[acyl-carrier protein] => 3-oxo-cis-vacc-11-enoyl-[acyl-carrier protein] + acyl carrier protein + CO2 in the cytosol. 3-oxoacyl-[acyl-carrier-protein] synthase (n-C18:1) (EC 2.3.1.179), encoded by PP_4175.
- 3-oxo-cis-vacc-11-enoyl-[acyl-carrier protein] + H+ + NADPH => (R)-3-hydroxy-cis-vacc-11-enoyl-[acyl-carrier protein] + NADP+ in the cytosol. 3-oxoacyl-[acyl-carrier-protein] reductase (n-C18:1) (EC 1.1.1.100), encoded by PP_1914.
- (R)-3-hydroxy-cis-vacc-11-enoyl-[acyl-carrier protein] => H2O + trans-3-cis-11-vacceoyl-[acyl-carrier protein] in the cytosol. 3-hydroxyacyl-[acyl-carrier-protein] dehydratase (n-C18:1) (EC 4.2.1.61), encoded by PP_1602 or PP_4174.
- H+ + NADPH + trans-3-cis-11-vacceoyl-[acyl-carrier protein] => NADP+ + cis-octadec-11-enoyl-[acyl-carrier protein] (n-C18:1) in the cytosol. enoyl-[acyl-carrier-protein] reductase (NADPH) (n-C18:1) (EC 1.3.1.10), no gene assigned.
- NADP+ + cis-octadec-11-enoyl-[acyl-carrier protein] (n-C18:1) => H+ + NADPH + trans-3-cis-11-vacceoyl-[acyl-carrier protein] in the cytosol. enoyl-[acyl-carrier-protein] reductase (NADPH) (n-C18:1) (EC 1.3.1.10), no gene assigned.
- H2O + trans-3-cis-11-vacceoyl-[acyl-carrier protein] => (R)-3-hydroxy-cis-vacc-11-enoyl-[acyl-carrier protein] in the cytosol. 3-hydroxyacyl-[acyl-carrier-protein] dehydratase (n-C18:1) (EC 4.2.1.61), encoded by PP_1602 or PP_4174.
- (R)-3-hydroxy-cis-vacc-11-enoyl-[acyl-carrier protein] + NADP+ => 3-oxo-cis-vacc-11-enoyl-[acyl-carrier protein] + H+ + NADPH in the cytosol. 3-oxoacyl-[acyl-carrier-protein] reductase (n-C18:1) (EC 1.1.1.100), encoded by PP_1914.
- 3-oxo-cis-vacc-11-enoyl-[acyl-carrier protein] + acyl carrier protein + CO2 => H+ + cis-hexadec-9-enoyl-[acyl-carrier protein] (n-C16:1) + Malonyl-[acyl-carrier protein] in the cytosol. 3-oxoacyl-[acyl-carrier-protein] synthase (n-C18:1) (EC 2.3.1.179), encoded by PP_4175.
- cis-hexadec-9-enoyl-[acyl-carrier protein] (n-C16:1) + NADP+ => H+ + NADPH + trans-3-cis-9-palmitoleoyl-[acyl-carrier protein] in the cytosol. enoyl-[acyl-carrier-protein] reductase (NADPH) (n-C16:1) (EC 1.3.1.10), no gene assigned.
- H2O + trans-3-cis-9-palmitoleoyl-[acyl-carrier protein] => (R)-3-hydroxy-cis-palm-9-eoyl-[acyl-carrier protein] in the cytosol. 3-hydroxyacyl-[acyl-carrier-protein] dehydratase (n-C16:1) (EC 4.2.1.61), encoded by PP_4174 or PP_1602.
- (R)-3-hydroxy-cis-palm-9-eoyl-[acyl-carrier protein] + NADP+ => 3-oxo-cis-palm-9-eoyl-[acyl-carrier protein] + H+ + NADPH in the cytosol. 3-oxoacyl-[acyl-carrier-protein] reductase (n-C16:1) (EC 1.1.1.100), encoded by PP_1914.
- 3-oxo-cis-palm-9-eoyl-[acyl-carrier protein] + acyl carrier protein + CO2 => H+ + Malonyl-[acyl-carrier protein] + cis-tetradec-7-enoyl-[acyl-carrier protein] (n-C14:1) in the cytosol. 3-oxoacyl-[acyl-carrier-protein] synthase (n-C16:1) (EC 2.3.1.41), encoded by PP_4175.
- Butyryl-ACP (n-C4:0ACP) + H+ + Malonyl-[acyl-carrier protein] => 3-Oxohexanoyl-[acyl-carrier protein] + acyl carrier protein + CO2 in the cytosol. 3-oxoacyl-[acyl-carrier-protein] synthase (n-C6:0) (EC 2.3.1.86), encoded by PP_1916 or PP_4175.
- 3-Oxohexanoyl-[acyl-carrier protein] + H+ + NADPH => (R)-3-Hydroxyhexanoyl-[acyl-carrier protein] + NADP+ in the cytosol. 3-oxoacyl-[acyl-carrier-protein] reductase (n-C6:0) (EC 1.1.1.100, 2.3.1.-, 2.3.1.85), encoded by PP_1914.
- (R)-3-Hydroxyhexanoyl-[acyl-carrier protein] => H2O + trans-Hex-2-enoyl-[acyl-carrier protein] in the cytosol. 3-hydroxyacyl-[acyl-carrier-protein] dehydratase (n-C6:0) (EC 2.3.1.-, 2.3.1.85, 2.3.1.86), encoded by PP_4174 or PP_1602.
- H+ + NADPH + trans-Hex-2-enoyl-[acyl-carrier protein] => Hexanoyl-ACP (n-C6:0ACP) + NADP+ in the cytosol. enoyl-[acyl-carrier-protein] reductase (NADPH) (n-C6:0) (EC 2.3.1.86), no gene assigned.
- H+ + Hexanoyl-ACP (n-C6:0ACP) + Malonyl-[acyl-carrier protein] => 3-Oxooctanoyl-[acyl-carrier protein] + acyl carrier protein + CO2 in the cytosol. 3-oxoacyl-[acyl-carrier-protein] synthase (n-C8:0) (EC 2.3.1.86), encoded by PP_1916 or PP_4175.
- 3-Oxooctanoyl-[acyl-carrier protein] + H+ + NADPH => (R)-3-Hydroxyoctanoyl-[acyl-carrier protein] + NADP+ in the cytosol. 3-oxoacyl-[acyl-carrier-protein] reductase (n-C8:0) (EC 1.1.1.100, 2.3.1.-, 2.3.1.85), encoded by PP_1914.
- (R)-3-Hydroxyoctanoyl-[acyl-carrier protein] => H2O + trans-Oct-2-enoyl-[acyl-carrier protein] in the cytosol. 3-hydroxyacyl-[acyl-carrier-protein] dehydratase (n-C8:0) (EC 2.3.1.-, 2.3.1.85, 2.3.1.86), encoded by PP_1602 or PP_4174.
- H+ + NADPH + trans-Oct-2-enoyl-[acyl-carrier protein] => NADP+ + Octanoyl-ACP (n-C8:0ACP) in the cytosol. enoyl-[acyl-carrier-protein] reductase (NADPH) (n-C8:0) (EC 2.3.1.86), no gene assigned.
- NADP+ + Octanoyl-ACP (n-C8:0ACP) => H+ + NADPH + trans-Oct-2-enoyl-[acyl-carrier protein] in the cytosol. enoyl-[acyl-carrier-protein] reductase (NADPH) (n-C8:0) (EC 2.3.1.86), no gene assigned.
- H2O + trans-Oct-2-enoyl-[acyl-carrier protein] => (R)-3-Hydroxyoctanoyl-[acyl-carrier protein] in the cytosol. 3-hydroxyacyl-[acyl-carrier-protein] dehydratase (n-C8:0) (EC 2.3.1.-, 2.3.1.85, 2.3.1.86), encoded by PP_1602 or PP_4174.
- (R)-3-Hydroxyoctanoyl-[acyl-carrier protein] + NADP+ => 3-Oxooctanoyl-[acyl-carrier protein] + H+ + NADPH in the cytosol. 3-oxoacyl-[acyl-carrier-protein] reductase (n-C8:0) (EC 1.1.1.100, 2.3.1.-, 2.3.1.85), encoded by PP_1914.
- 3-Oxooctanoyl-[acyl-carrier protein] + acyl carrier protein + CO2 => H+ + Hexanoyl-ACP (n-C6:0ACP) + Malonyl-[acyl-carrier protein] in the cytosol. 3-oxoacyl-[acyl-carrier-protein] synthase (n-C8:0) (EC 2.3.1.86), encoded by PP_1916 or PP_4175.
- Hexanoyl-ACP (n-C6:0ACP) + NADP+ => H+ + NADPH + trans-Hex-2-enoyl-[acyl-carrier protein] in the cytosol. enoyl-[acyl-carrier-protein] reductase (NADPH) (n-C6:0) (EC 2.3.1.86), no gene assigned.
- H2O + trans-Hex-2-enoyl-[acyl-carrier protein] => (R)-3-Hydroxyhexanoyl-[acyl-carrier protein] in the cytosol. 3-hydroxyacyl-[acyl-carrier-protein] dehydratase (n-C6:0) (EC 2.3.1.-, 2.3.1.85, 2.3.1.86), encoded by PP_4174 or PP_1602.
- (R)-3-Hydroxyhexanoyl-[acyl-carrier protein] + NADP+ => 3-Oxohexanoyl-[acyl-carrier protein] + H+ + NADPH in the cytosol. 3-oxoacyl-[acyl-carrier-protein] reductase (n-C6:0) (EC 1.1.1.100, 2.3.1.-, 2.3.1.85), encoded by PP_1914.
- 3-Oxohexanoyl-[acyl-carrier protein] + acyl carrier protein + CO2 => Butyryl-ACP (n-C4:0ACP) + H+ + Malonyl-[acyl-carrier protein] in the cytosol. 3-oxoacyl-[acyl-carrier-protein] synthase (n-C6:0) (EC 2.3.1.86), encoded by PP_1916 or PP_4175.
- Butyryl-ACP (n-C4:0ACP) + NADP+ => But-2-enoyl-[acyl-carrier protein] + H+ + NADPH in the cytosol. enoyl-[acyl-carrier-protein] reductase (NADPH) (n-C4:0) (EC 2.3.1.86), no gene assigned.
- But-2-enoyl-[acyl-carrier protein] + H+ + NADPH => Butyryl-ACP (n-C4:0ACP) + NADP+ in the cytosol. enoyl-[acyl-carrier-protein] reductase (NADPH) (n-C4:0) (EC 2.3.1.86), no gene assigned.
- But-2-enoyl-[acyl-carrier protein] + H2O => (3R)-3-Hydroxyacyl-[acyl-carrier protein] in the cytosol. 3-hydroxyacyl-[acyl-carrier-protein] dehydratase (n-C4:0) (EC 4.2.1.58), encoded by PP_1602 or PP_4174.
- (3R)-3-Hydroxyacyl-[acyl-carrier protein] => But-2-enoyl-[acyl-carrier protein] + H2O in the cytosol. 3-hydroxyacyl-[acyl-carrier-protein] dehydratase (n-C4:0) (EC 4.2.1.58), encoded by PP_1602 or PP_4174.
- (3R)-3-Hydroxyacyl-[acyl-carrier protein] + NADP+ => Acetoacetyl-ACP + H+ + NADPH in the cytosol. 3-oxoacyl-[acyl-carrier-protein] reductase (n-C4:0) (EC 1.1.1.100), encoded by PP_1914.
- Acetoacetyl-ACP + H+ + NADPH => (3R)-3-Hydroxyacyl-[acyl-carrier protein] + NADP+ in the cytosol. 3-oxoacyl-[acyl-carrier-protein] reductase (n-C4:0) (EC 1.1.1.100), encoded by PP_1914.
- 3-Oxododecanoyl-[acyl-carrier protein] + acyl carrier protein + CO2 => Decanoyl-ACP (n-C10:0ACP) + H+ + Malonyl-[acyl-carrier protein] in the cytosol. 3-oxoacyl-[acyl-carrier-protein] synthase (n-C12:0) (EC 2.3.1.86), encoded by PP_1916 or PP_4175.
- Decanoyl-ACP (n-C10:0ACP) + NADP+ => H+ + NADPH + trans-Dec-2-enoyl-[acyl-carrier protein] in the cytosol. enoyl-[acyl-carrier-protein] reductase (NADPH) (n-C10:0) (EC 2.3.1.86), no gene assigned.
- trans-Dec-2-enoyl-[acyl-carrier protein] => cis-dec-3-enoyl-[acyl-carrier protein] (n-C10:1) in the cytosol. trans-2-decenoyl-ACP isomerase, encoded by PP_4174.
- cis-dec-3-enoyl-[acyl-carrier protein] (n-C10:1) => trans-Dec-2-enoyl-[acyl-carrier protein] in the cytosol. trans-2-decenoyl-ACP isomerase, encoded by PP_4174.
- H2O + trans-Dec-2-enoyl-[acyl-carrier protein] => (R)-3-Hydroxydecanoyl-[acyl-carrier protein] in the cytosol. 3-hydroxyacyl-[acyl-carrier-protein] dehydratase (n-C10:0) (EC 2.3.1.-, 2.3.1.85, 2.3.1.86), encoded by PP_1602 or PP_4174.
- 3-oxo-cis-dodec-5-enoyl-[acyl-carrier protein] + acyl carrier protein + CO2 => cis-dec-3-enoyl-[acyl-carrier protein] (n-C10:1) + H+ + Malonyl-[acyl-carrier protein] in the cytosol. 3-oxoacyl-[acyl-carrier-protein] synthase (n-C12:1) (EC 2.3.1.41), encoded by PP_4175.
- 3-Oxotetradecanoyl-[acyl-carrier protein] + acyl carrier protein + CO2 => Dodecanoyl-ACP (n-C12:0ACP) + H+ + Malonyl-[acyl-carrier protein] in the cytosol. 3-oxoacyl-[acyl-carrier-protein] synthase (n-C14:0) (EC 2.3.1.86), encoded by PP_1916 or PP_4175.
- Dodecanoyl-ACP (n-C12:0ACP) + NADP+ => H+ + NADPH + trans-Dodec-2-enoyl-[acyl-carrier protein] in the cytosol. enoyl-[acyl-carrier-protein] reductase (NADPH) (n-C12:0) (EC 2.3.1.86), no gene assigned.
- H2O + trans-Dodec-2-enoyl-[acyl-carrier protein] => (R)-3-Hydroxydodecanoyl-[acyl-carrier protein] in the cytosol. 3-hydroxyacyl-[acyl-carrier-protein] dehydratase (n-C12:0) (EC 2.3.1.-, 2.3.1.85, 2.3.1.86), encoded by PP_4174 or PP_1602.
- (R)-3-Hydroxydodecanoyl-[acyl-carrier protein] + NADP+ => 3-Oxododecanoyl-[acyl-carrier protein] + H+ + NADPH in the cytosol. 3-oxoacyl-[acyl-carrier-protein] reductase (n-C12:0) (EC 1.1.1.100, 2.3.1.-, 2.3.1.85), encoded by PP_1914.
- 3-oxo-cis-myristol-7-eoyl-[acyl-carrier protein] + acyl carrier protein + CO2 => cis-dodec-5-enoyl-[acyl-carrier protein] (n-C12:1) + H+ + Malonyl-[acyl-carrier protein] in the cytosol. 3-oxoacyl-[acyl-carrier-protein] synthase (n-C14:1) (EC 2.3.1.41), encoded by PP_4175.
- cis-dodec-5-enoyl-[acyl-carrier protein] (n-C12:1) + NADP+ => H+ + NADPH + trans-3-cis-5-dodecenoyl-[acyl-carrier protein] in the cytosol. enoyl-[acyl-carrier-protein] reductase (NADPH) (n-C12:1) (EC 1.3.1.10), no gene assigned.
- H2O + trans-3-cis-5-dodecenoyl-[acyl-carrier protein] => (R)-3-hydroxy-cis-dodec-5-enoyl-[acyl-carrier protein] in the cytosol. 3-hydroxyacyl-[acyl-carrier-protein] dehydratase (n-C12:1) (EC 4.2.1.61), encoded by PP_4174 or PP_1602.
- (R)-3-hydroxy-cis-dodec-5-enoyl-[acyl-carrier protein] + NADP+ => 3-oxo-cis-dodec-5-enoyl-[acyl-carrier protein] + H+ + NADPH in the cytosol. 3-oxoacyl-[acyl-carrier-protein] reductase (n-C12:1) (EC 1.1.1.100), encoded by PP_1914.
- 3-Oxohexadecanoyl-[acyl-carrier protein] + acyl carrier protein + CO2 => H+ + Malonyl-[acyl-carrier protein] + Myristoyl-ACP (n-C14:0ACP) in the cytosol. 3-oxoacyl-[acyl-carrier-protein] synthase (n-C16:0) (EC 2.3.1.86), encoded by PP_1916 or PP_4175.
- Myristoyl-ACP (n-C14:0ACP) + NADP+ => H+ + NADPH + trans-Tetradec-2-enoyl-[acyl-carrier protein] in the cytosol. enoyl-[acyl-carrier-protein] reductase (NADPH) (n-C14:0) (EC 2.3.1.86), no gene assigned.
- H2O + trans-Tetradec-2-enoyl-[acyl-carrier protein] => (R)-3-Hydroxytetradecanoyl-[acyl-carrier protein] in the cytosol. 3-hydroxyacyl-[acyl-carrier-protein] dehydratase (n-C14:0) (EC 2.3.1.-, 2.3.1.85, 2.3.1.86), encoded by PP_1602 or PP_4174.
- (R)-3-Hydroxytetradecanoyl-[acyl-carrier protein] + NADP+ => 3-Oxotetradecanoyl-[acyl-carrier protein] + H+ + NADPH in the cytosol. 3-oxoacyl-[acyl-carrier-protein] reductase (n-C14:0) (EC 1.1.1.100, 2.3.1.-, 2.3.1.85), encoded by PP_1914.
- NADP+ + cis-tetradec-7-enoyl-[acyl-carrier protein] (n-C14:1) => H+ + NADPH + trans-3-cis-7-myristoleoyl-[acyl-carrier protein] in the cytosol. enoyl-[acyl-carrier-protein] reductase (NADPH) (n-C14:1) (EC 1.3.1.10), no gene assigned.
- H2O + trans-3-cis-7-myristoleoyl-[acyl-carrier protein] => (R)-3-hydroxy-cis-myristol-7-eoyl-[acyl-carrier protein] in the cytosol. 3-hydroxyacyl-[acyl-carrier-protein] dehydratase (n-C14:1) (EC 4.2.1.61), encoded by PP_4174 or PP_1602.
- (R)-3-hydroxy-cis-myristol-7-eoyl-[acyl-carrier protein] + NADP+ => 3-oxo-cis-myristol-7-eoyl-[acyl-carrier protein] + H+ + NADPH in the cytosol. 3-oxoacyl-[acyl-carrier-protein] reductase (n-C14:1) (EC 1.1.1.100), encoded by PP_1914.
- NADP+ + Palmitoyl-ACP (n-C16:0ACP) => H+ + NADPH + trans-Hexadec-2-enoyl-[acyl-carrier protein] in the cytosol. enoyl-[acyl-carrier-protein] reductase (NADPH) (n-C16:0) (EC 1.3.1.10), no gene assigned.
- H2O + trans-Hexadec-2-enoyl-[acyl-carrier protein] => R-3-hydroxypalmitoyl-[acyl-carrier protein] in the cytosol. 3-hydroxyacyl-[acyl-carrier-protein] dehydratase (n-C16:0) (EC 2.3.1.-, 2.3.1.85, 2.3.1.86), encoded by PP_1602 or PP_4174.
- R-3-hydroxypalmitoyl-[acyl-carrier protein] + NADP+ => 3-Oxohexadecanoyl-[acyl-carrier protein] + H+ + NADPH in the cytosol. 3-oxoacyl-[acyl-carrier-protein] reductase (n-C16:0) (EC 1.1.1.100, 2.3.1.-, 2.3.1.85), encoded by PP_1914.
- D-Glutamate => L-Glutamate in the cytosol. glutamate racemase (EC 5.1.1.3), encoded by PP_0736.
- L-Glutamate => D-Glutamate in the cytosol. glutamate racemase (EC 5.1.1.3), encoded by PP_0736.

Subsystem: Cell Envelope Biosynthesis